Phenylalanine metabolism in Desulfohalobium retbaense DSM 5692
Subsystem of KBase model GCF_000024325.1, a genome-scale metabolic model of Desulfohalobium retbaense DSM 5692. It holds 4 reactions and 6 genes.
The model file names no subsystems; reactions are grouped by the subsystem or pathway that their identifiers have in BiGG, VMH, KEGG or MetaCyc, so a group may be only a fragment of its pathway.

- H2O + H+ + 2-Phenylacetamide ⇌ NH3 + PACT in the cytosol. 2-phenylacetamide amidohydrolase (EC 3.5.1.4), encoded by DRET_RS07435.
- NAD + CoA + Acetaldehyde ⇌ NADH + Acetyl-CoA + H+ in the cytosol. acetaldehyde:NAD+ oxidoreductase (CoA-acetylating) (EC 1.2.1.10), encoded by DRET_RS00990 and DRET_RS01005.
- NAD + 4 H+ + (3S)-3-Hydroxyadipyl-CoA ⇌ NADH + 3-Oxoadipyl-CoA in the cytosol. (S)-3-hydroxyacyl-CoA:NAD+ oxidoreductase (EC 1.1.1.157, 1.1.1.35), encoded by DRET_RS01710.
- 2-Oxoglutarate + L-Phenylalanine ⇌ L-Glutamate + Phenylpyruvate in the cytosol. L-Phenylalanine:2-oxoglutarate aminotransferase (EC 2.6.1.1, 2.6.1.5, 2.6.1.57), encoded by DRET_RS10120 or DRET_RS10995.

Genes: DRET_RS07435, DRET_RS00990, DRET_RS01005, DRET_RS01710, DRET_RS10120, DRET_RS10995